One subsystem of KBase model GCF_000830885.1, a genome-scale metabolic model of Dehalococcoides mccartyi CG5: 27 reactions and 4 genes.
The model file names no subsystems; reactions are grouped by the subsystem or pathway that their identifiers have in BiGG, VMH, KEGG or MetaCyc, so a group may be only a fragment of its pathway.

1. Dodecanoyl-[acyl-carrier protein]:malonyl-CoA C-acyltransferase(decarboxylating, oxoacyl- and enoyl-reducing), EC 1.3.1.9, 2.3.1.86
   NADH + 2 H+ + (2E)-Dodecenoyl-[acp] -> NAD + Dodecanoyl-ACP  (cytosol)
   Genes: X794_RS05180
   KEGG R04724

2. dodecanoyl-[acyl-carrier-protein]:malonyl-[acyl-carrier-protein] C-acyltransferase (decarboxylating), EC 2.3.1.179, 2.3.1.180, 2.3.1.41
   Dodecanoyl-ACP + Malonyl-acyl-carrierprotein- -> CO2 + 3-oxotetradecanoyl-acp + ACP  (cytosol)
   Genes: X794_RS04070
   KEGG R04726

3. (3R)-3-Hydroxytetradecanoyl-[acyl-carrier-protein]:NADP+ oxidoreductase, EC 1.1.1.100, 2.3.1.85, 2.3.1.86
   NADP + HMA <-> NADPH + 3-oxotetradecanoyl-acp  (cytosol)
   Genes: X794_RS05205
   KEGG R04566

4. [Acyl-carrier-protein] acetyltransferase
   CoA + H+ + hexadecanoyl-acp <-> Palmitoyl-CoA + ACP  (cytosol)
   Genes: X794_RS05200

5. Malonyl-CoA:[acyl-carrier-protein] S-malonyltransferase, EC 2.3.1.39, 2.3.1.85, 2.3.1.86
   H+ + Malonyl-CoA + ACP <-> CoA + Malonyl-acyl-carrierprotein-  (cytosol)
   Genes: X794_RS05200
   KEGG R01626

6. butyryl-[acyl-carrier protein]:malonyl-[acyl-carrier-protein] C-acyltransferase (decarboxylating), EC 2.3.1.179, 2.3.1.180, 2.3.1.41
   Butyryl-ACP + Malonyl-acyl-carrierprotein- -> CO2 + 3-Oxohexanoyl-[acp] + ACP  (cytosol)
   Genes: X794_RS04070
   KEGG R04952

7. (3R)-3-Hydroxyhexanoyl-[acyl-carrier-protein]:NADP+ oxidoreductase, EC 1.1.1.100, 2.3.1.85, 2.3.1.86
   NADP + D-3-Hydroxyhexanoyl-[acp] <-> NADPH + 3-Oxohexanoyl-[acp]  (cytosol)
   Genes: X794_RS05205
   KEGG R04953

8. acetyl-CoA:[acyl-carrier-protein] S-acetyltransferase, EC 2.3.1.179, 2.3.1.180, 2.3.1.38
   Acetyl-CoA + ACP <-> CoA + Acetyl-ACP  (cytosol)
   Genes: X794_RS04070
   KEGG R01624

9. Acyl-[acyl-carrier-protein]:malonyl-[acyl-carrier-protein] C-acyltransferase (decarboxylating), EC 2.3.1.179, 2.3.1.180, 2.3.1.41
   Malonyl-acyl-carrierprotein- + Acetyl-ACP -> CO2 + Acetoacetyl-ACP + ACP  (cytosol)
   Genes: X794_RS04070
   KEGG R04355

10. (3R)-3-Hydroxybutanoyl-[acyl-carrier protein]:NADP+ oxidoreductase, EC 1.1.1.100, 2.3.1.85, 2.3.1.86
   NADP + (R)-3-Hydroxybutanoyl-[acyl-carrier protein] <-> NADPH + Acetoacetyl-ACP  (cytosol)
   Genes: X794_RS05205
   KEGG R04533

11. fatty-acyl-ACP synthase (n-C14:0ACP), mitochondrial
   H2O + 2 NADP + CO2 + Myristoyl-ACP + ACP -> 2 NADPH + 2 H+ + Dodecanoyl-ACP + Malonyl-acyl-carrierprotein-  (cytosol)

12. hexanoyl-[acyl-carrier protein]:malonyl-[acyl-carrier-protein] C-acyltransferase (decarboxylating), EC 2.3.1.179, 2.3.1.180, 2.3.1.41
   H+ + Hexanoyl-ACP + Malonyl-acyl-carrierprotein- -> CO2 + 3-oxooctanoyl-acp + ACP  (cytosol)
   Genes: X794_RS04070
   KEGG R04957

13. (3R)-3-Hydroxyoctanoyl-[acyl-carrier-protein]:NADP+ oxidoreductase, EC 1.1.1.100, 2.3.1.85, 2.3.1.86
   NADP + (R)-3-Hydroxyoctanoyl-[acyl-carrier protein] <-> NADPH + H+ + 3-oxooctanoyl-acp  (cytosol)
   Genes: X794_RS05205
   KEGG R04536

14. Decanoyl-[acyl-carrier protein]:malonyl-[acyl-carrier-protein] C-acyltransferase (decarboxylating), EC 2.3.1.179, 2.3.1.180, 2.3.1.41
   Decanoyl-ACP + Malonyl-acyl-carrierprotein- -> CO2 + 3-oxododecanoyl-acp + ACP  (cytosol)
   Genes: X794_RS04070
   KEGG R04963

15. (3R)-3-Hydroxydodecanoyl-[acyl-carrier-protein]:NADP+ oxidoreductase, EC 1.1.1.100, 2.3.1.85, 2.3.1.86
   NADP + D-3-Hydroxydodecanoyl-[acp] <-> NADPH + 3-oxododecanoyl-acp  (cytosol)
   Genes: X794_RS05205
   KEGG R04964

16. Tetradecanoyl-[acyl-carrier protein]:malonyl-[acyl-carrier-protein] C-acyltransferase (decarboxylating), EC 2.3.1.179, 2.3.1.180, 2.3.1.41
   Myristoyl-ACP + Malonyl-acyl-carrierprotein- -> CO2 + 3-oxohexadecanoyl-acp + ACP  (cytosol)
   Genes: X794_RS04070
   KEGG R04968

17. (3R)-3-Hydroxypalmitoyl-[acyl-carrier-protein]:NADP+ oxidoreductase, EC 1.1.1.100, 2.3.1.85, 2.3.1.86
   NADP + R-3-hydroxypalmitoyl-acyl-carrierprotein- <-> NADPH + 3-oxohexadecanoyl-acp  (cytosol)
   Genes: X794_RS05205
   KEGG R04543

18. Octanoyl-[acyl-carrier protein]:malonyl-[acyl-carrier-protein] C-acyltransferase (decarboxylating), EC 2.3.1.179, 2.3.1.180, 2.3.1.41
   Octanoyl-ACP + Malonyl-acyl-carrierprotein- -> CO2 + 3-oxodecanoyl-acp + ACP  (cytosol)
   Genes: X794_RS04070
   KEGG R04960

19. (3R)-3-Hydroxydecanoyl-[acyl-carrier-protein]:NADP+ oxidoreductase, EC 1.1.1.100, 2.3.1.85, 2.3.1.86
   NADP + (R)-3-Hydroxydecanoyl-[acyl-carrier protein] <-> NADPH + H+ + 3-oxodecanoyl-acp  (cytosol)
   Genes: X794_RS05205
   KEGG R04534

20. Decanoyl-[acyl-carrier protein]:malonyl-CoA C-acyltransferase(decarboxylating, oxoacyl- and enoyl-reducing), EC 1.3.1.9, 2.3.1.86
   NADH + 2 H+ + (2E)-Decenoyl-[acp] -> NAD + Decanoyl-ACP  (cytosol)
   Genes: X794_RS05180
   KEGG R04961

21. Butyryl-[acyl-carrier protein]:malonyl-CoA C-acyltransferase(decarboxylating, oxoacyl- and enoyl-reducing), EC 1.3.1.9, 2.3.1.86
   NADH + 2 H+ + But-2-enoyl-[acyl-carrier protein] -> NAD + Butyryl-ACP  (cytosol)
   Genes: X794_RS05180
   KEGG R04429

22. rxn07579, EC 1.3.1.-, 1.3.1.9
   NADH + H+ + (2E)-Octadecenoyl-[acp] <-> NAD + Stearoyl-[acyl-carrier protein]  (cytosol)
   Genes: X794_RS05180
   KEGG R07765

23. Octanoyl-[acyl-carrier protein]:malonyl-CoA C-acyltransferase(decarboxylating, oxoacyl- and enoyl-reducing), EC 1.3.1.9, 2.3.1.86
   NADH + H+ + (2E)-Octenoyl-[acp] -> NAD + Octanoyl-ACP  (cytosol)
   Genes: X794_RS05180
   KEGG R04958

24. Hexadecanoyl-[acyl-carrier protein]:malonyl-CoA C-acyltransferase(decarboxylating, oxoacyl- and enoyl-reducing), EC 1.3.1.9, 2.3.1.86
   NADH + H+ + (2E)-Hexadecenoyl-[acp] -> NAD + hexadecanoyl-acp  (cytosol)
   Genes: X794_RS05180
   KEGG R04969

25. Tetradecanoyl-[acyl-carrier protein]:malonyl-CoA C-acyltransferase(decarboxylating, oxoacyl- and enoyl-reducing), EC 1.3.1.9, 2.3.1.86
   NADH + 2 H+ + (2E)-Tetradecenoyl-[acp] -> NAD + Myristoyl-ACP  (cytosol)
   Genes: X794_RS05180
   KEGG R04966

26. Hexanoyl-[acyl-carrier protein]:malonyl-CoA C-acyltransferase(decarboxylating, oxoacyl- and enoyl-reducing), EC 1.3.1.9, 2.3.1.86
   NADH + H+ + (2E)-Hexenoyl-[acp] -> NAD + Hexanoyl-ACP  (cytosol)
   Genes: X794_RS05180
   KEGG R04955

27. Myristicoyl-CoA desaturase (n-C14:0CoA -> n-C14:1CoA)
   2 H2O + NADP + Tetradecenoyl-CoA -> NADPH + O2 + 2 H+ + Myristoyl-CoA  (cytosol)

Subsystem: Fatty acid biosynthesis